Valine, leucine and isoleucine biosynthesis - Saccharolobus islandicus M.16.4
KEGG pathway sid00290
Organism: Saccharolobus islandicus M.16.4 (Prokaryotes > Archaea > Thermoproteota > Saccharolobus)
Projected from a reference pathway through KEGG orthologs, so not all of it need apply to this organism.
Class: Metabolism > Amino acid metabolism

[Leucine biosynthesis, 2-oxoisovalerate => 2-oxoisocaproate (module M00432, complete in this genome)]
1) 3-Methyl-2-oxobutanoic acid + Acetyl-CoA => alpha-Isopropylmalate. alpha-Isopropylmalate + CoA <=> Acetyl-CoA + 3-Methyl-2-oxobutanoic acid + H2O (R01213, EC 2.3.3.13). Catalysed by 2-isopropylmalate synthase: M164_2006, M164_1229, M164_0219.
2) alpha-Isopropylmalate <=> (2R,3S)-3-Isopropylmalate. alpha-Isopropylmalate <=> 2-Isopropylmaleate + H2O (R03968, EC 4.2.1.33). Catalysed by 3-isopropylmalate/(R)-2-methylmalate dehydratase large subunit: M164_0277; 3-isopropylmalate/(R)-2-methylmalate dehydratase small subunit: M164_0276. Then: (2R,3S)-3-Isopropylmalate <=> 2-Isopropylmaleate + H2O (R04001, EC 4.2.1.33). Catalysed by 3-isopropylmalate/(R)-2-methylmalate dehydratase large subunit: M164_0277; 3-isopropylmalate/(R)-2-methylmalate dehydratase small subunit: M164_0276.
3) (2R,3S)-3-Isopropylmalate => 4-Methyl-2-oxopentanoate. (2R,3S)-3-Isopropylmalate + NAD+ <=> (2S)-2-Isopropyl-3-oxosuccinate + NADH + H+ (R04426, EC 1.1.1.85). Catalysed by 3-isopropylmalate dehydrogenase: M164_1411. Then: 4-Methyl-2-oxopentanoate + CO2 <=> (2S)-2-Isopropyl-3-oxosuccinate (R01652). Non-enzymatic.

[Valine/isoleucine biosynthesis, pyruvate => valine / 2-oxobutanoate => isoleucine (module M00019, partly present)]
1) Pyruvate => (S)-2-Acetolactate. (S)-2-Acetolactate + CO2 <=> 2 Pyruvate (R00226, EC 2.2.1.6). Catalysed by acetolactate synthase I/II/III large subunit: M164_1550, M164_2154, M164_0426.
2) (S)-2-Acetolactate <=> 3-Hydroxy-3-methyl-2-oxobutanoic acid (R05071, EC 1.1.1.86). Catalysed by ketol-acid reductoisomerase: M164_1552, M164_0949.
3) 3-Hydroxy-3-methyl-2-oxobutanoic acid <=> (R)-2,3-Dihydroxy-3-methylbutanoate. (R)-2,3-Dihydroxy-3-methylbutanoate + NADP+ <=> 3-Hydroxy-3-methyl-2-oxobutanoic acid + NADPH + H+ (R04440, EC 1.1.1.86). Catalysed by ketol-acid reductoisomerase: M164_1552, M164_0949.
  Alternative to steps 2-3: (S)-2-Acetolactate => (R)-2,3-Dihydroxy-3-methylbutanoate. (R)-2,3-Dihydroxy-3-methylbutanoate + NADP+ <=> (S)-2-Acetolactate + NADPH + H+ (R04439, EC 1.1.1.86). Catalysed by ketol-acid reductoisomerase: M164_1552, M164_0949.
4) (R)-2,3-Dihydroxy-3-methylbutanoate => 3-Methyl-2-oxobutanoic acid. (R)-2,3-Dihydroxy-3-methylbutanoate <=> 3-Methyl-2-oxobutanoic acid + H2O (R04441, EC 4.2.1.9). Catalysed by dihydroxy-acid dehydratase: M164_2258.
5) 3-Methyl-2-oxobutanoic acid => L-Valine. Reaction R01214. No gene is listed for this step.
6) New starting compound: 2-Oxobutanoate => (S)-2-Aceto-2-hydroxybutanoate. Pyruvate + 2-Oxobutanoate <=> (S)-2-Aceto-2-hydroxybutanoate + CO2 (R08648, EC 2.2.1.6). Catalysed by acetolactate synthase I/II/III large subunit: M164_1550, M164_2154, M164_0426.
7) (S)-2-Aceto-2-hydroxybutanoate <=> (R)-3-Hydroxy-3-methyl-2-oxopentanoate (R05069, EC 1.1.1.86). Catalysed by ketol-acid reductoisomerase: M164_1552, M164_0949.
8) (R)-3-Hydroxy-3-methyl-2-oxopentanoate <=> (R)-2,3-Dihydroxy-3-methylpentanoate. (R)-2,3-Dihydroxy-3-methylpentanoate + NADP+ <=> (R)-3-Hydroxy-3-methyl-2-oxopentanoate + NADPH + H+ (R05068, EC 1.1.1.86). Catalysed by ketol-acid reductoisomerase: M164_1552, M164_0949.
9) (R)-2,3-Dihydroxy-3-methylpentanoate => (S)-3-Methyl-2-oxopentanoic acid. (R)-2,3-Dihydroxy-3-methylpentanoate <=> (S)-3-Methyl-2-oxopentanoic acid + H2O (R05070, EC 4.2.1.9). Catalysed by dihydroxy-acid dehydratase: M164_2258.
10) (S)-3-Methyl-2-oxopentanoic acid => L-Isoleucine. Reaction R02199. No gene is listed for this step.

[Isoleucine biosynthesis, pyruvate => 2-oxobutanoate (module M00535, partly present)]
1) Pyruvate => (R)-2-Methylmalate. Reaction R07399. No gene is listed for this step.
2) (R)-2-Methylmalate => 2-Methylmaleate. (R)-2-Methylmalate <=> 2-Methylmaleate + H2O (R03896, EC 4.2.1.35). Catalysed by 3-isopropylmalate/(R)-2-methylmalate dehydratase large subunit: M164_0277; 3-isopropylmalate/(R)-2-methylmalate dehydratase small subunit: M164_0276.
3) 2-Methylmaleate => D-erythro-3-Methylmalate. 2-Methylmaleate + H2O <=> D-erythro-3-Methylmalate (R03898, EC 4.2.1.35). Catalysed by 3-isopropylmalate/(R)-2-methylmalate dehydratase large subunit: M164_0277; 3-isopropylmalate/(R)-2-methylmalate dehydratase small subunit: M164_0276.
4) D-erythro-3-Methylmalate => 2-Oxobutanoate. 2-Oxobutanoate + CO2 + NADH + H+ <=> D-erythro-3-Methylmalate + NAD+ (R00994, EC 1.1.1.85). Catalysed by 3-isopropylmalate dehydrogenase: M164_1411.

[Further reactions]
  L-Threonine => 2-Oxobutanoate. L-Threonine <=> 2-Oxobutanoate + Ammonia (R00996, EC 4.3.1.19). Catalysed by threonine dehydratase: M164_1899.

[Modules complete in this genome]
  Leucine biosynthesis, 2-oxoisovalerate => 2-oxoisocaproate (M00432)
